R_gnavus (behzadk/ParaGEM): Exchange and demand reactions
Organism: an organism or community that the file does not name
143 reactions.

Boundary reactions, extracellular space, both ways: D-Glucose; H2O; H+; 2 Hydroxymethyl phenol; 2-Phosphoglycolate; L-Leucine; 4-Aminobenzoate; L-Alanine; Chloride; L-alanine-D-glutamate-meso-2,6-diaminoheptanedioate-D-alanine; 5-Methylthio-D-ribose; 6-Phospho-D-gluconate; Dextrin; L-Arabinose; L Arabinitol; 4-Aminobutanoate; Acetaldehyde; N-Acetyl-D-glucosamine; Acetate; Choline; N-Acetyl-D-mannosamine; N-Acetylneuraminate; Phosphate; Riboflavin; Inosine; Ammonium; Adenine; L-Malate; L-Asparagine; D-Alanine; L-Glutamine; L-Arginine; Cys-Gly; Maltose; Maltotriose; N-Acetyl-D-glucosamine(anhydrous)N-Acetylmuramic acid; D Arabinose; Fe3+; Arbutin; L-Lysine; L-Aspartate; Potassium; L-Proline; Cellobiose; Methanol; Alpha Methyl D glucoside; Beta Methylglucoside; Benzoate; Calcium; 1,5-Diaminopentane; Chorismate; L-Citrulline; Magnesium; Mn2+; Co2+; Zinc; Succinate; Formate; CO2; Carbon monoxide; Cu2+; L-Glutamate; Diacetyl; Deoxycytidine; Deoxyribose; D-Galacturonate; Tetradecanoate (n-C14:0); Ethanolamine; H2; Fe2+; Folate; D-Fructose; Fructoselysine; L-Fucose; Sn-Glycero-3-phosphoethanolamine; Galactitol; D-Glucosamine; D-Gluconate; Beta-1,3/1,4-glucan (Barley, n=6, Glc beta1->3,4 Glc); Beta-1,3/1,4-glucan (Barley, n=4, Glc beta1->3,4 Glc); Glycerol 3-phosphate; Glycine betaine; Guanine; Hydrogen sulfide; Protoheme; 4-Hydroxyphenylacetate; Hydroquinone; Hypoxanthine; Isobutyrate; Indole 3 acetaldehyde; L-Isoleucine; Lactose; L-alanine-L-glutamate; L-Lactate; Laminaribiose; L-Lyxose; D-Mannose; Two linked disacharide pentapeptide murein units (uncrosslinked, middle of chain); Two disacharide linked murein units, pentapeptide crosslinked tetrapeptide (A2pm->D-ala) (middle of chain); Three disacharide linked murein units (pentapeptide crosslinked tetrapeptide (A2pm->D-ala) tetrapeptide corsslinked tetrapeptide (A2pm->D-ala)) (middle of chain); Two disacharide linked murein units, tetrapeptide corsslinked tetrapeptide (A2pm->D-ala) (middle of chain); Three disacharide linked murein units (tetrapeptide crosslinked tetrapeptide (A2pm->D-ala) & tetrapeptide corsslinked tetrapeptide (A2pm->D-ala)) (middle of chain); Two linked disacharide pentapeptide and tetrapeptide murein units (uncrosslinked, middle of chain); Two linked disacharide tetrapeptide murein units (uncrosslinked, middle of chain); Two linked disacharide tetrapeptide and tripeptide murein units (uncrosslinked, middle of chain); Two linked disacharide pentapeptide and tripeptide murein units (uncrosslinked, middle of chain); Melibiose; L-Methionine; Molybdate; Undecaprenyl-diphospho-N-acetylmuramoyl-(N-acetylglucosamine)-L-ala-D-glu-meso-2,6-diaminopimeloyl-D-ala-D-ala; Undecaprenyl diphosphate; NMN; Nitrite; N Ribosylnicotinamide C11H15N2O5; Undecaprenyl diphosphate galactose-rhamnose-mannose-abequose-acetyl; (R)-Pantothenate; Psicoselysine; Pullulan (n=1200 repeat units, alpha-1,4 and alph-1,6 bounds); Sulfate; Urate; L-Valine; Raffinose; Spermidine; Urea; D-Ribose; L-Rhamnose; Salicin; D-Sorbitol; Sulfur; Sucrose; Trehalose; Undecaprenyl phosphate; Uracil; Xanthine; Xylan (4 backbone units, 1 glcur side chain); Xylotriose; D-Xylose; Xylobiose.

Boundary reactions, cytosol, leaves the system: 4-Hydroxy-benzyl alcohol; 5'-deoxyribose; 4-hydroxy-5-methyl-3(2H)-furanone; Molybdate; Siroheme.